A KEGG organism pathway
Organism: Streptococcus gallolyticus subsp. gallolyticus ATCC BAA-2069 (Prokaryotes > Bacteria > Bacilli > Streptococcus)
Projected from a reference pathway through KEGG orthologs, so not all of it need apply to this organism.
Only part of this genome's gene assignments is listed here.

[Reaction sequence 1]
1) Pyruvate + Thiamin diphosphate => 2-(alpha-Hydroxyethyl)thiamine diphosphate. Pyruvate + Thiamin diphosphate <=> 2-(alpha-Hydroxyethyl)thiamine diphosphate + CO2 (R00014, EC 1.2.4.1). Catalysed by pyruvate dehydrogenase E1 component subunit alpha: acoA (SGGBAA2069_c08460); pyruvate dehydrogenase E1 component subunit beta: acoB (SGGBAA2069_c08470).
2) 2-(alpha-Hydroxyethyl)thiamine diphosphate + Enzyme N6-(lipoyl)lysine <=> [Dihydrolipoyllysine-residue acetyltransferase] S-acetyldihydrolipoyllysine + Thiamin diphosphate (R03270, EC 1.2.4.1). Catalysed by pyruvate dehydrogenase E1 component subunit alpha: acoA; pyruvate dehydrogenase E1 component subunit beta: acoB.
3) [Dihydrolipoyllysine-residue acetyltransferase] S-acetyldihydrolipoyllysine <=> Acetyl-CoA + Enzyme N6-(dihydrolipoyl)lysine. Acetyl-CoA + Enzyme N6-(dihydrolipoyl)lysine <=> CoA + [Dihydrolipoyllysine-residue acetyltransferase] S-acetyldihydrolipoyllysine (R02569, EC 2.3.1.12). Catalysed by pyruvate dehydrogenase E2 component (dihydrolipoyllysine-residue acetyltransferase): acoC (SGGBAA2069_c08480).
  Alternative to steps 1-3: Pyruvate => Acetyl-CoA. Pyruvate + CoA + NAD+ <=> Acetyl-CoA + CO2 + NADH + H+ (R00209, EC 1.2.1.104). Catalysed by pyruvate dehydrogenase E1 component subunit alpha: acoA; pyruvate dehydrogenase E1 component subunit beta: acoB; dihydrolipoyl dehydrogenase: acoL (SGGBAA2069_c08490); pyruvate dehydrogenase E2 component (dihydrolipoyllysine-residue acetyltransferase): acoC.
4) Enzyme N6-(dihydrolipoyl)lysine <=> Enzyme N6-(lipoyl)lysine. Enzyme N6-(dihydrolipoyl)lysine + NAD+ <=> Enzyme N6-(lipoyl)lysine + NADH + H+ (R07618, EC 1.8.1.4). Catalysed by dihydrolipoyl dehydrogenase: acoL.

[Reaction sequence 2]
1) Acetyl-CoA <=> Acetyl phosphate. Acetyl-CoA + Orthophosphate <=> CoA + Acetyl phosphate (R00230, EC 2.3.1.8). Catalysed by phosphate acetyltransferase: eutD (SGGBAA2069_c09940).
2) Acetyl phosphate <=> Acetate. ATP + Acetate <=> ADP + Acetyl phosphate (R00315, EC 2.7.2.1). Catalysed by acetate kinase: ackA (SGGBAA2069_c01130).

[Further reactions]
  Acetyl phosphate => Acetate. Acetyl phosphate + H2O <=> Acetate + Orthophosphate (R00317, EC 3.6.1.7). Catalysed by acylphosphatase: acyP (SGGBAA2069_c17710).
  Acetyl-CoA + Formate <=> Pyruvate. Acetyl-CoA + Formate <=> CoA + Pyruvate (R00212, EC 2.3.1.54). Catalysed by formate C-acetyltransferase: pflB (SGGBAA2069_c19030).
  Acetyl-CoA => Malonyl-CoA. ATP + Acetyl-CoA + HCO3- <=> ADP + Orthophosphate + Malonyl-CoA (R00742, EC 6.4.1.2). Catalysed by acetyl-CoA carboxylase, biotin carboxylase subunit: accC (SGGBAA2069_c03320); acetyl-CoA carboxylase carboxyl transferase subunit alpha: accD (SGGBAA2069_c03340); acetyl-CoA carboxylase carboxyl transferase subunit beta: accA (SGGBAA2069_c03330); acetyl-CoA carboxylase biotin carboxyl carrier protein: accB (SGGBAA2069_c03290).
  Acetyl-CoA => alpha-Isopropylmalate. alpha-Isopropylmalate + CoA <=> Acetyl-CoA + 3-Methyl-2-oxobutanoic acid + H2O (R01213, EC 2.3.3.13). Catalysed by 2-isopropylmalate synthase: leuA (SGGBAA2069_c07310).
  Oxaloacetate <=> Phosphoenolpyruvate. ATP + Oxaloacetate <=> ADP + Phosphoenolpyruvate + CO2 (R00341, EC 4.1.1.49). Catalysed by phosphoenolpyruvate carboxykinase (ATP): pckA (SGGBAA2069_c07200).
  (S)-Malate => (S)-Lactate. (S)-Malate <=> (S)-Lactate + CO2 (R11074, EC 4.1.1.101). Catalysed by malolactic enzyme: mleS (SGGBAA2069_c20070).
  (S)-Lactate <=> Pyruvate. (S)-Lactate + NAD+ <=> Pyruvate + NADH + H+ (R00703, EC 1.1.1.27). Catalysed by L-lactate dehydrogenase: ldh (SGGBAA2069_c11170), ldh1 (SGGBAA2069_c19920).
  Acetaldehyde <=> Acetyl-CoA. Acetaldehyde + CoA + NAD+ <=> Acetyl-CoA + NADH + H+ (R00228, EC 1.2.1.10). Catalysed by acetaldehyde dehydrogenase / alcohol dehydrogenase: adhE (SGGBAA2069_c02350).
  Ethanol <=> Acetaldehyde. Ethanol + NAD+ <=> Acetaldehyde + NADH + H+ (R00754, EC 1.1.1.1). Catalysed by acetaldehyde dehydrogenase / alcohol dehydrogenase: adhE.

Name of this pathway: Pyruvate metabolism - Streptococcus gallolyticus subsp. gallolyticus ATCC BAA-2069
KEGG pathway sgg00620
Class: Metabolism > Carbohydrate metabolism

[Modules complete in this genome]
  Phosphate acetyltransferase-acetate kinase pathway, acetyl-CoA => acetate (M00579)
  Pyruvate oxidation, pyruvate => acetyl-CoA (M00307)
